One subsystem of FNED7-bin-3 (celawson87/reverseEcology), a genome-scale metabolic model of an organism or community that the file does not name: 7 reactions and 8 genes.
The model file names no subsystems; reactions are grouped by the subsystem or pathway that their identifiers have in BiGG, VMH, KEGG or MetaCyc, so a group may be only a fragment of its pathway.

1. maltose_glucohydrolase, EC 3.2.1.20
   H2O + Maltose → 2 D-Glucose  (cytosol)
   Genes: FNED7-bin-3_CDS_3348 or FNED7-bin-3_CDS_3349

2. Maltose alpha-D-glucosylmutase, EC 5.4.99.16
   Maltose ⇌ TRHL  (cytosol)
   Genes: FNED7-bin-3_CDS_2854

3. ATP alpha D glucose 1 phosphate adenylyltransferase, EC 2.7.7.27
   ATP + Glucose-1-phosphate ⇌ PPi + ADPglucose  (cytosol)
   Genes: FNED7-bin-3_CDS_184

4. cellobiose_glucohydrolase, EC 3.2.1.21
   H2O + CELB → 2 beta-D-Glucose  (cytosol)
   Genes: FNED7-bin-3_CDS_3398 or FNED7-bin-3_CDS_3196

5. Trehalose-6-phosphate phosphohydrolase, EC 3.1.3.12
   H2O + Trehalose 6-phosphate → Phosphate + TRHL  (cytosol)
   Genes: FNED7-bin-3_CDS_3892

6. 3 phospho D glyceroyl phosphate alpha D glucose 1 phosphate 6 phosphotransferase, EC 2.7.1.106
   H+ + Glucose-1-phosphate + 1,3-Bisphospho-D-glycerate ⇌ 3-Phosphoglycerate + alpha-D-glucose-1,6-biphosphate  (cytosol)
   Genes: FNED7-bin-3_CDS_3150

7. cellobiose_glucohydrolase, EC 3.2.1.21, 3.2.1.74
   H2O + CELB → 2 D-Glucose  (cytosol)
   Genes: FNED7-bin-3_CDS_3398 or FNED7-bin-3_CDS_3196

Subsystem: Starch and sucrose metabolism